Cardiolipin Biosynthesis CL(13:0/a-13:0/i-15:0/a-25:0) (SMP0196338)

Organism: Homo sapiens
Category: Metabolite Pathway / Metabolic

Summary
Cardiolipin (CL) is an important component of the inner mitochondrial membrane where it constitutes about 20% of the total lipid composition. It is essential for the optimal function of numerous enzymes that are involved in mitochondrial energy metabolism (Wikipedia). Cardiolipin biosynthesis occurs mainly in the mitochondria, but there also exists an alternative synthesis route for CDP-diacylglycerol that takes place in the endoplasmic reticulum. This second route may supplement this pathway. All membrane-localized enzymes are coloured dark green in the image. First, dihydroxyacetone phosphate (or glycerone phosphate) from glycolysis is used by the cytosolic enzyme glycerol-3-phosphate dehydrogenase [NAD(+)] to synthesize sn-glycerol 3-phosphate. Second, the mitochondrial outer membrane enzyme glycerol-3-phosphate acyltransferase esterifies an acyl-group to the sn-1 position of sn-glycerol 3-phosphate to form 1-acyl-sn-glycerol 3-phosphate (lysophosphatidic acid or LPA). Third, the enzyme 1-acyl-sn-glycerol-3-phosphate acyltransferase converts LPA into phosphatidic acid (PA or 1,2-diacyl-sn-glycerol 3-phosphate) by esterifying an acyl-group to the sn-2 position of the glycerol backbone. PA is then transferred to the inner mitochondrial membrane to continue cardiolipin synthesis. Fourth, magnesium-dependent phosphatidate cytidylyltransferase catalyzes the conversion of PA into CDP-diacylglycerol. Fifth, CDP-diacylglycerol--glycerol-3-phosphate 3-phosphatidyltransferase synthesizes phosphatidylglycerophosphate (PGP). Sixth, phosphatidylglycerophosphatase and protein-tyrosine phosphatase dephosphorylates PGP to form phosphatidylglycerol (PG). Last, cardiolipin synthase catalyzes the synthesis of cardiolipin by transferring a phosphatidyl group from a second CDP-diacylglycerol to PG. It requires a divalent metal cation cofactor.

Reactions among these elements
1. Dihydroxyacetone phosphate + NADH => Glycerol 3-phosphate + NAD; catalyst: Glycerol-3-phosphate dehydrogenase [NAD(+)], cytoplasmic (GPD1)

Proteins
Glycerol-3-phosphate dehydrogenase [NAD(+)], cytoplasmic (GPD1, P21695); 1-Acyl-sn-glycerol-3-phosphate acyltransferase epsilon (AGPAT5, Q9NUQ2); Phosphatidate cytidylyltransferase 2 (CDS2, O95674); CDP-diacylglycerol--glycerol-3-phosphate 3-phosphatidyltransferase, mitochondrial (PGS1, Q32NB8); Phosphatidylglycerophosphatase and protein-tyrosine phosphatase 1 (PTPMT1, Q8WUK0); Cardiolipin synthase (CRLS1, Q9UJA2); Glycerol-3-phosphate acyltransferase

Genes in the diagram
GPAM

Metabolites
Anteisotridecanoyl-CoA; CDP-DG(i-15:0/a-25:0); Coenzyme A; Cytidine monophosphate; Cytidine triphosphate; Dihydroxyacetone phosphate; Glycerol 3-phosphate; Hydrogen Ion; NAD; NADH; PG(16:0/16:0); Phosphate; Pyrophosphate; Tridecanoyl-CoA; Water

References
PMID 16678169, PMID 21173190, PMID 22409430, PMID 16460752, PMID 24549054, PMID 7772607, PMID 14702039, PMID 17974005